Oxidative phosphorylation in Homo sapiens
Subsystem of Th2_Cell_SpecificModel (HelikarLab/COMO), a genome-scale metabolic model of Homo sapiens. It holds 8 reactions and 45 genes.

1. ATP synthase (four protons for one ATP) (ATPS4mi)
   Adenosine Diphosphate [mitochondrion] + 4 Proton [mitochondrial intermembrane space] + Orthophosphate [mitochondrion] => Adenosine Triphosphate [mitochondrion] + Water [mitochondrion] + 3 Proton [mitochondrion]
   Genes: (((ATP5F1D) and (ATP5F1A) and (ATP5F1B) and (ATP5F1C) and (ATP5F1E))) and (((ATP5MG) and (NSF) and (ATP5PD) and (ATP5MF) and (ATP5PF) and (ATP5MC1) and (ATP5ME) and (ATP5PB)) or ((ATP5MC3) and (NSF) and (ATP5PB) and (ATP5PD) and (ATP5ME) and (ATP5MG) and (ATP5MF) and (ATP5PF)) or ((NSF) and (ATP5PB) and (ATP5PD) and (ATP5ME) and (ATP5MG) and (ATP5MC2) and (ATP5MF) and (ATP5PF)))

2. Complex Ii Reaction for Respiratory Chain (FADH2ETC)
   Flavin Adenine Dinucleotide Reduced + Ubiquinone-10 => Flavin Adenine Dinucleotide Oxidized + Ubiquinol-10  (mitochondrion)
   Genes: ((ETFDH) and (ETFB) and (ETFA)) or ((ETFB) and (ETFA))

3. Glycerophosphate Shuttle for Trasnfer of Reducing Equivalents (GLYC3PFADm)
   Flavin Adenine Dinucleotide Oxidized + Glycerol 3-Phosphate => Dihydroxyacetone Phosphate + Flavin Adenine Dinucleotide Reduced  (mitochondrion)

4. Inorganic Diphosphatase (PPA), EC 3.6.1.1
   Water + Diphosphate => Proton + 2 Orthophosphate  (cytoplasm)
   Genes: PPA1 or LHPP

5. Inorganic Diphosphatase (PPAm), EC 3.6.1.1
   Water + Diphosphate => Proton + 2 Orthophosphate  (mitochondrion)
   Genes: PPA2

6. Sn-Glycerol-3-Phosphate: (Acceptor) 2-Oxidoreductase (r0205), EC 1.1.5.3
   Glycerol 3-Phosphate [cytoplasm] + Ubiquinone-10 [mitochondrion] => Dihydroxyacetone Phosphate [cytoplasm] + Ubiquinol-10 [mitochondrion]
   Genes: GPD2

7. CYOOm2i
   4 Ferrocytochrome C [mitochondrion] + 8 Proton [mitochondrion] + Oxygen [mitochondrion] => 4 Ferricytochrome C [mitochondrion] + 2 Water [mitochondrion] + 4 Proton [mitochondrial intermembrane space]
   Genes: (UQCRC1) and (UQCRH) and (MT-CYB) and (UQCR11) and (UQCR10) and (UQCRC2) and (CYC1) and (UQCRFS1) and (UQCRQ) and (UQCRB) and (COX6A1) and (COX7A2) and (COX6B1) and (COX7C) and (COX4I1) and (COX7B) and (COX5B) and (COX6A2) and (COX6C) and (COX7B2) and (COX8A) and (COX5A) and (COX8C)

8. CYOR u10mi (CYOR_u10mi)
   2 Ferricytochrome C [mitochondrion] + 2 Proton [mitochondrion] + Ubiquinol-10 [mitochondrion] => 2 Ferrocytochrome C [mitochondrion] + 4 Proton [mitochondrial intermembrane space] + Ubiquinone-10 [mitochondrion]
   Genes: (UQCRC1) and (UQCRH) and (MT-CYB) and (UQCR10) and (UQCR11) and (UQCRC2) and (UQCRFS1) and (CYC1) and (UQCRQ) and (UQCRB)